One subsystem of Model Exported from COBRA Toolbox (emilpaulitz/PCM), a genome-scale metabolic model of an organism or community that the file does not name: 20 reactions and 14 genes.

1. L-threonine ammonia-lyase (2-oxobutanoate-forming), EC 4.3.1.19
   L-Threonine → Ammonia + 2-Oxobutanoate  (chloroplast)
   Genes: ATYo_0_3G18900

2. pyruvate:2-oxobutanoate acetaldehydetransferase (decarboxylating), EC 2.2.1.6
   Pyruvate + 2 H+, proton + 2-Oxobutanoate → CO2, carbon dioxide + (S)-2-Aceto-2-hydroxybutanoate  (chloroplast)
   Genes: ATYo_0_3G43890

3. (S)-2-Aceto-2-hydroxybutanoate:NADP+ oxidoreductase (isomerizing), EC 1.1.1.86
   (S)-2-Aceto-2-hydroxybutanoate ⇌ (R)-3-Hydroxy-3-methyl-2-oxopentanoate  (chloroplast)
   Genes: ATYo_0_3G53420

4. (R)-2,3-Dihydroxy-3-methylpentanoate:NADP+ oxidoreductase (isomerizing), EC 1.1.1.86
   NADP+ + (R)-2,3-Dihydroxy-3-methylpentanoate ⇌ NADPH + H+, proton + (R)-3-Hydroxy-3-methyl-2-oxopentanoate  (chloroplast)
   Genes: ATYo_0_3G53420

5. L-Isoleucine:2-oxoglutarate aminotransferase, EC 2.6.1.42
   alpha-Ketoglutarate, 2-Oxoglutarate + H+, proton + L-Isoleucine ⇌ Glutamate + (S)-3-Methyl-2-oxopentanoic acid  (chloroplast)
   Genes: ATYo_0_3G44970

6. L-Leucine:2-oxoglutarate aminotransferase, EC 2.6.1.42
   alpha-Ketoglutarate, 2-Oxoglutarate + L-Leucine ⇌ Glutamate + 4-Methyl-2-oxopentanoate  (chloroplast)
   Genes: ATYo_0_3G44970

7. L-Valine:2-oxoglutarate aminotransferase, EC 2.6.1.42
   alpha-Ketoglutarate, 2-Oxoglutarate + L-Valine ⇌ Glutamate + 3-Methyl-2-oxobutanoate  (chloroplast)
   Genes: ATYo_0_3G44970

8. acetyl-CoA:3-methyl-2-oxobutanoate C-acetyltransferase (thioester-hydrolysing, carboxymethyl-forming);, EC 2.3.3.13
   H2O, water + [FA0705] CoA 2:0 [Acetyl coenzyme A] + 3-Methyl-2-oxobutanoate → CoA + H+, proton + alpha-Isopropylmalate  (chloroplast)
   Genes: ATYo_0_1G27420 or ATYo_0_1G66430 or ATYo_0_5G29750

9. 2-Isopropylmalate hydro-lyase, EC 4.2.1.33
   2 H+, proton + alpha-Isopropylmalate ⇌ H2O, water + 2-Isopropylmaleate  (chloroplast)
   Genes: ATYo_0_2G41560 and ATYo_0_4G20510

10. 3-Isopropylmalate hydro-lyase, EC 4.2.1.33
   2 H+, proton + (2R,3S)-3-Isopropylmalate ⇌ H2O, water + 2-Isopropylmaleate  (chloroplast)
   Genes: ATYo_0_2G41560 and ATYo_0_4G20510

11. (R)-2,3-Dihydroxy-3-methylbutanoate hydro-lyase, EC 4.2.1.9
   (R)-2,3-dihydroxy-3-methylbutanoate ⇌ H2O, water + 3-Methyl-2-oxobutanoate  (chloroplast)
   Genes: ATYo_0_3G33070

12. 2-methylmaleate hydratase;, EC 4.2.1.35
   H2O, water + 2-Methylmaleate → D-erythro-3-Methylmalate  (chloroplast)
   Note: Evidence and GPR from Uniprot or BRENDA

13. (2R,3S)-3-methylmalate:NAD+ oxidoreductase, EC 1.1.1.85
   NADH + CO2, carbon dioxide + 2 H+, proton + 2-Oxobutanoate ⇌ NAD+ + D-erythro-3-Methylmalate  (chloroplast)
   Genes: At1g31180 or At1g80560 or At5g14200

14. rxn05109, EC 2.3.3.21
   H2O, water + Pyruvate + [FA0705] CoA 2:0 [Acetyl coenzyme A] + H+, proton → CoA + (R)-2-Methylmalate  (chloroplast)
   Note: Evidence and GPR from Uniprot or BRENDA

15. (R)-2-methylmalate hydro-lyase (2-methylmaleate-forming), EC 4.2.1.35
   (R)-2-Methylmalate → H2O, water + 2-Methylmaleate  (chloroplast)
   Note: Evidence and GPR from Uniprot or BRENDA

16. (2R,3S)-3-isopropylmalate:NAD+ oxidoreductase, EC 1.1.1.85
   NAD+ + H+, proton + (2R,3S)-3-Isopropylmalate → NADH + (2S)-2-Isopropyl-3-oxosuccinate  (chloroplast)
   Genes: ATYo_0_1G72680

17. 2-Oxo-4-methyl-3-carboxypentanoate decarboxylation, EC 1.1.1.85
   (2S)-2-Isopropyl-3-oxosuccinate → CO2, carbon dioxide + H+, proton + 4-Methyl-2-oxopentanoate  (chloroplast)
   Genes: ATYo_0_1G72680

18. (R)-2,3-Dihydroxy-3-methylbutanoate:NADP+ oxidoreductase (isomerizing), EC 1.1.1.86
   NADP+ + (R)-2,3-dihydroxy-3-methylbutanoate ⇌ NADPH + H+, proton + 3-Hydroxy-3-methyl-2-oxobutanoic acid  (chloroplast)
   Genes: ATYo_0_3G53420

19. AL synthase, EC 2.2.1.6, 1.2.4.1
   Pyruvate + ThPP, Thiamine pyrophosphate + H+, proton → CO2, carbon dioxide + 2-(alpha-Hydroxyethyl)thiamine diphosphate  (chloroplast)
   Genes: ATYo_0_3G43890

20. (R)-2,3-Dihydroxy-3-methylpentanoate hydro-lyase, EC 4.2.1.9
   (R)-2,3-Dihydroxy-3-methylpentanoate → H2O, water + (S)-3-Methyl-2-oxopentanoic acid  (chloroplast)
   Genes: ATYo_0_3G33070

Subsystem: Valine, leucine and isoleucine biosynthesis